S. cerevisiae genome-scale model (behzadk/ParaGEM): Thiamine (vitamin B1) metabolism
Organism: Saccharomyces cerevisiae S288C
11 reactions and 5 genes.

reaction | equation | compartment | EC | gene rule | PMID
U70_: ThiC protein | 5-amino-1-(5-phospho-D-ribosyl)imidazole_C8H14N3O7P => 4-amino-5-hydroxymethyl-2-methylpyrimidine_C6H9N3O | cytoplasm | - | - | - Closed in the default model.
THI20_1: Phosphomethylpyrimidine kinase THI20 | 4-amino-5-hydroxymethyl-2-methylpyrimidine_C6H9N3O + ATP_C10H16N5O13P3 => 4-amino-2-methyl-5-phosphomethylpyrimidine_C6H10N3O4P + ADP_C10H15N5O10P2 | cytoplasm | 2.7.4.7 | THI20 or THI21 or THI22 | -
THI20_2: Phosphomethylpyrimidine kinase THI20 | 4-amino-2-methyl-5-phosphomethylpyrimidine_C6H10N3O4P + ATP_C10H16N5O13P3 => 4-amino-2-methyl-5-diphosphomethylpyrimidine_C6H11N3O7P2 + ADP_C10H15N5O10P2 | cytoplasm | 2.7.4.7 | THI20 | -
THI6_2: Thiamine-phosphate pyrophosphorylase | 4-amino-2-methyl-5-diphosphomethylpyrimidine_C6H11N3O7P2 + 4-methyl-5-(2-phosphoethyl)-thiazole_C6H10NO4PS => diphosphate_H4O7P2 + thiamin monophosphate_C12H17N4O4PS | cytoplasm | 2.5.1.3 | THI6 | -
U76_: Thiamin phosphate kinase | ATP_C10H16N5O13P3 + thiamin monophosphate_C12H17N4O4PS <=> ADP_C10H15N5O10P2 + thiamin diphosphate_C12H18N4O7P2S | cytoplasm | 2.7.4.16 | - | -
THI80_2: Thiamine pyrophosphokinase | ATP_C10H16N5O13P3 + thiamin diphosphate_C12H18N4O7P2S => ADP_C10H15N5O10P2 + thiamin triphosphate_C12H19N4O10P3S | cytoplasm | 2.7.6.2 | THI80 | -
U77_: (DL)-glycerol-3-phosphatase 2 | thiamin monophosphate_C12H17N4O4PS => phosphate_H3O4P + thiamin_C12H17N4OS | cytoplasm | 3.1.3.- | - | -
THI80_1: Thiamine pyrophosphokinase | ATP_C10H16N5O13P3 + thiamin_C12H17N4OS => AMP_C10H14N5O7P + thiamin diphosphate_C12H18N4O7P2S | cytoplasm | 2.7.6.2 | THI80 | -
U71_: Hypothetical enzyme | D-glyceraldehyde 3-phosphate_C3H7O6P + pyruvate_C3H4O3 => 1-deoxy-D-xylulose_C5H10O4 + CO2_CO2 + phosphate_H3O4P | cytoplasm | - | - | -
U72_: ThiG protein | 1-deoxy-D-xylulose_C5H10O4 + L-cysteine_C3H7NO2S + L-tyrosine_C9H11NO3 => 5-(2-hydroxyethyl)-4-methylthiazole_C6H9NOS + CO2_CO2 + p-methylolphenol_C7H8O2 | cytoplasm | - | - | - Closed in the default model.
THI6_1: Hydroxyethylthiazole kinase | 5-(2-hydroxyethyl)-4-methylthiazole_C6H9NOS + ATP_C10H16N5O13P3 => 4-methyl-5-(2-phosphoethyl)-thiazole_C6H10NO4PS + ADP_C10H15N5O10P2 | cytoplasm | 2.7.1.50 | THI6 | -